Keratan sulfate degradation in Homo sapiens
Subsystem of blankName (saracardoso/Metabolic_Models), a genome-scale metabolic model of Homo sapiens. It holds 76 reactions and 13 genes.

reaction | equation | compartment | EC | gene rule | PMID
MAR07373 | H2O + keratan sulfate I -> 6-deoxy-L-galactose + keratan sulfate I, degradation product 1 | extracellular | 3.2.1.51 | FUCA2 or FUCA1 | -
MAR07375 | H2O + keratan sulfate I -> 6-deoxy-L-galactose + keratan sulfate I, degradation product 1 | lysosome | 3.2.1.51 | FUCA2 or FUCA1 | -
MAR07376 | H2O + keratan sulfate I, degradation product 1 -> [protein]-L-asparagine + keratan sulfate I, degradation product 2 | lysosome | 3.5.1.26 | AGA | -
MAR07377 | H2O + keratan sulfate I, degradation product 2 -> keratan sulfate I, degradation product 3 + N-acetylglucosamine | lysosome | 3.2.1.96 | ENGASE | -
MAR07378 | H2O + keratan sulfate I, degradation product 3 -> keratan sulfate I, degradation product 4 + N-acetylneuraminate | lysosome | 3.1.6.4, 3.2.1.18, 3.2.1.23, 3.4.16.5 | CTSA and GALNS and GLB1 and NEU1 | -
MAR07379 | H2O + keratan sulfate I, degradation product 4 -> H+ + keratan sulfate I, degradation product 5 + sulfate | lysosome | 3.1.6.4, 3.2.1.18, 3.2.1.23, 3.4.16.5 | CTSA and GALNS and GLB1 and NEU1 | -
MAR07380 | 2 H2O + keratan sulfate I, degradation product 5 -> 2 galactose + keratan sulfate I, degradation product 6 | lysosome | 3.1.6.4, 3.2.1.18, 3.2.1.23, 3.4.16.5 | CTSA and GALNS and GLB1 and NEU1 | -
MAR07381 | H2O + keratan sulfate I, degradation product 6 -> H+ + keratan sulfate I, degradation product 7 + sulfate | lysosome | 3.1.6.14 | GNS | -
MAR07383 | 2 H2O + keratan sulfate I, degradation product 7 -> keratan sulfate I, degradation product 8 + 2 N-acetylglucosamine | lysosome | 3.2.1.52 | HEXB or HEXD or HEXA | -
MAR07384 | H2O + keratan sulfate I, degradation product 8 -> galactose + keratan sulfate I, degradation product 9 | lysosome | 3.1.6.4, 3.2.1.18, 3.2.1.23, 3.4.16.5 | CTSA and GALNS and GLB1 and NEU1 | -
MAR07385 | H2O + keratan sulfate I, degradation product 9 -> H+ + keratan sulfate I, degradation product 10 + sulfate | lysosome | 3.1.6.14 | GNS | -
MAR07386 | H2O + keratan sulfate I, degradation product 10 -> keratan sulfate I, degradation product 11 + N-acetylglucosamine | lysosome | 3.2.1.52 | HEXB or HEXD or HEXA | -
MAR07388 | H2O + keratan sulfate I, degradation product 11 -> galactose + keratan sulfate I, degradation product 12 | lysosome | 3.1.6.4, 3.2.1.18, 3.2.1.23, 3.4.16.5 | CTSA and GALNS and GLB1 and NEU1 | -
MAR07389 | H2O + keratan sulfate I, degradation product 12 -> H+ + keratan sulfate I, degradation product 13 + sulfate | lysosome | 3.1.6.14 | GNS | -
MAR07390 | H2O + keratan sulfate I, degradation product 13 -> keratan sulfate I, degradation product 14 + N-acetylglucosamine | lysosome | 3.2.1.52 | HEXB or HEXD or HEXA | -
MAR07392 | H2O + keratan sulfate I, degradation product 14 -> galactose + keratan sulfate I, degradation product 15 | lysosome | 3.1.6.4, 3.2.1.18, 3.2.1.23, 3.4.16.5 | CTSA and GALNS and GLB1 and NEU1 | -
MAR07393 | H2O + keratan sulfate I, degradation product 15 -> H+ + keratan sulfate I, degradation product 16 + sulfate | lysosome | 3.1.6.14 | GNS | -
MAR07394 | H2O + keratan sulfate I, degradation product 16 -> keratan sulfate I, degradation product 17 + N-acetylglucosamine | lysosome | 3.2.1.52 | HEXB or HEXD or HEXA | -
MAR07396 | H2O + keratan sulfate I, degradation product 17 -> galactose + keratan sulfate I, degradation product 18 | lysosome | 3.1.6.4, 3.2.1.18, 3.2.1.23, 3.4.16.5 | CTSA and GALNS and GLB1 and NEU1 | -
MAR07397 | H2O + keratan sulfate I, degradation product 18 -> H+ + keratan sulfate I, degradation product 19 + sulfate | lysosome | 3.1.6.14 | GNS | -
MAR07399 | H2O + keratan sulfate I, degradation product 19 -> keratan sulfate I, degradation product 20 + N-acetylglucosamine | lysosome | 3.2.1.52 | HEXB or HEXD or HEXA | -
MAR07400 | H2O + keratan sulfate I, degradation product 20 -> galactose + keratan sulfate I, degradation product 21 | lysosome | 3.1.6.4, 3.2.1.18, 3.2.1.23, 3.4.16.5 | CTSA and GALNS and GLB1 and NEU1 | -
MAR07401 | H2O + keratan sulfate I, degradation product 21 -> H+ + keratan sulfate I, degradation product 22 + sulfate | lysosome | 3.1.6.14 | GNS | -
MAR07402 | H2O + keratan sulfate I, degradation product 22 -> keratan sulfate I, degradation product 23 + N-acetylglucosamine | lysosome | 3.2.1.52 | HEXB or HEXD or HEXA | -
MAR07404 | H2O + keratan sulfate I, degradation product 23 -> galactose + keratan sulfate I, degradation product 24 | lysosome | 3.1.6.4, 3.2.1.18, 3.2.1.23, 3.4.16.5 | CTSA and GALNS and GLB1 and NEU1 | -
MAR07405 | H2O + keratan sulfate I, degradation product 24 -> H+ + keratan sulfate I, degradation product 25 + sulfate | lysosome | 3.1.6.14 | GNS | -
MAR07406 | H2O + keratan sulfate I, degradation product 25 -> keratan sulfate I, degradation product 26 + N-acetylglucosamine | lysosome | 3.2.1.52 | HEXB or HEXD or HEXA | -
MAR07408 | H2O + keratan sulfate I, degradation product 26 -> galactose + keratan sulfate I, degradation product 27 | lysosome | 3.1.6.4, 3.2.1.18, 3.2.1.23, 3.4.16.5 | CTSA and GALNS and GLB1 and NEU1 | -
MAR07409 | H2O + keratan sulfate I, degradation product 27 -> H+ + keratan sulfate I, degradation product 28 + sulfate | lysosome | 3.1.6.14 | GNS | -
MAR07410 | H2O + keratan sulfate I, degradation product 28 -> keratan sulfate I, degradation product 29 + N-acetylglucosamine | lysosome | 3.2.1.52 | HEXB or HEXD or HEXA | -
MAR07412 | H2O + keratan sulfate I, degradation product 29 -> galactose + keratan sulfate I, degradation product 30 | lysosome | 3.1.6.4, 3.2.1.18, 3.2.1.23, 3.4.16.5 | CTSA and GALNS and GLB1 and NEU1 | -
MAR07413 | H2O + keratan sulfate I, degradation product 30 -> H+ + keratan sulfate I, degradation product 31 + sulfate | lysosome | 3.1.6.14 | GNS | -
MAR07414 | H2O + keratan sulfate I, degradation product 31 -> keratan sulfate I, degradation product 32 + N-acetylglucosamine | lysosome | 3.2.1.52 | HEXB or HEXD or HEXA | -
MAR07416 | H2O + keratan sulfate I, degradation product 32 -> galactose + keratan sulfate I, degradation product 33 | lysosome | 3.1.6.4, 3.2.1.18, 3.2.1.23, 3.4.16.5 | CTSA and GALNS and GLB1 and NEU1 | -
MAR07417 | H2O + keratan sulfate I, degradation product 33 -> H+ + keratan sulfate I, degradation product 34 + sulfate | lysosome | 3.1.6.14 | GNS | -
MAR07419 | H2O + keratan sulfate I, degradation product 34 -> keratan sulfate I, degradation product 35 + N-acetylglucosamine | lysosome | 3.2.1.52 | HEXB or HEXD or HEXA | -
MAR07420 | H2O + keratan sulfate I, degradation product 35 -> galactose + keratan sulfate I, degradation product 36 | lysosome | 3.1.6.4, 3.2.1.18, 3.2.1.23, 3.4.16.5 | CTSA and GALNS and GLB1 and NEU1 | -
MAR07421 | H2O + keratan sulfate I, degradation product 36 -> H+ + keratan sulfate I, degradation product 37 + sulfate | lysosome | 3.1.6.14 | GNS | -
MAR07422 | H2O + keratan sulfate I, degradation product 37 -> keratan sulfate I, degradation product 38 + N-acetylglucosamine | lysosome | 3.2.1.52 | HEXB or HEXD or HEXA | -
MAR07424 | H2O + keratan sulfate I, degradation product 38 -> galactose + keratan sulfate I, degradation product 39 | lysosome | 3.1.6.4, 3.2.1.18, 3.2.1.23, 3.4.16.5 | CTSA and GALNS and GLB1 and NEU1 | -
MAR07425 | H2O + keratan sulfate I, degradation product 39 -> keratan sulfate I, degradation product 40 + N-acetylglucosamine | lysosome | 3.2.1.52 | HEXB or HEXD or HEXA | -
MAR07426 | H2O + keratan sulfate I, degradation product 40 -> galactose + keratan sulfate I, degradation product 41 | lysosome | 3.1.6.4, 3.2.1.18, 3.2.1.23, 3.4.16.5 | CTSA and GALNS and GLB1 and NEU1 | -
MAR07427 | H2O + keratan sulfate I, degradation product 41 -> (alpha-D-mannosyl)2-beta-D-mannosyl-N-acetylglucosamine + N-acetylglucosamine | lysosome | 3.2.1.52 | HEXB or HEXD or HEXA | -
MAR07423 | 2 H2O + keratan sulfate I, degradation product 36 -> H+ + keratan sulfate I, degradation product 38 + N-acetylglucosamine + sulfate | lysosome | 3.2.1.52 | HEXB or HEXD or HEXA | -
MAR07418 | 2 H2O + keratan sulfate I, degradation product 33 -> H+ + keratan sulfate I, degradation product 35 + N-acetylglucosamine + sulfate | lysosome | 3.2.1.52 | HEXB or HEXD or HEXA | -
MAR07415 | 2 H2O + keratan sulfate I, degradation product 30 -> H+ + keratan sulfate I, degradation product 32 + N-acetylglucosamine + sulfate | lysosome | 3.2.1.52 | HEXB or HEXD or HEXA | -
MAR07411 | 2 H2O + keratan sulfate I, degradation product 27 -> H+ + keratan sulfate I, degradation product 29 + N-acetylglucosamine + sulfate | lysosome | 3.2.1.52 | HEXB or HEXD or HEXA | -
MAR07407 | 2 H2O + keratan sulfate I, degradation product 24 -> H+ + keratan sulfate I, degradation product 26 + N-acetylglucosamine + sulfate | lysosome | 3.2.1.52 | HEXB or HEXD or HEXA | -
MAR07403 | 2 H2O + keratan sulfate I, degradation product 21 -> H+ + keratan sulfate I, degradation product 23 + N-acetylglucosamine + sulfate | lysosome | 3.2.1.52 | HEXB or HEXD or HEXA | -
MAR07398 | 2 H2O + keratan sulfate I, degradation product 18 -> H+ + keratan sulfate I, degradation product 20 + N-acetylglucosamine + sulfate | lysosome | 3.2.1.52 | HEXB or HEXD or HEXA | -
MAR07395 | 2 H2O + keratan sulfate I, degradation product 15 -> H+ + keratan sulfate I, degradation product 17 + N-acetylglucosamine + sulfate | lysosome | 3.2.1.52 | HEXB or HEXD or HEXA | -
MAR07391 | 2 H2O + keratan sulfate I, degradation product 12 -> H+ + keratan sulfate I, degradation product 14 + N-acetylglucosamine + sulfate | lysosome | 3.2.1.52 | HEXB or HEXD or HEXA | -
MAR07387 | 2 H2O + keratan sulfate I, degradation product 9 -> H+ + keratan sulfate I, degradation product 11 + N-acetylglucosamine + sulfate | lysosome | 3.2.1.52 | HEXB or HEXD or HEXA | -
MAR07382 | 3 H2O + keratan sulfate I, degradation product 6 -> H+ + keratan sulfate I, degradation product 8 + 2 N-acetylglucosamine + sulfate | lysosome | 3.2.1.52 | HEXB or HEXD or HEXA | -
MAR07455 | H2O + keratan sulfate II (core 2-linked) -> keratan sulfate II (core 2-linked), degradation product 1 + N-acetylneuraminate | lysosome | 3.1.6.4, 3.2.1.18, 3.2.1.23, 3.4.16.5 | CTSA and GALNS and GLB1 and NEU1 | -
MAR07456 | H2O + keratan sulfate II (core 2-linked), degradation product 1 -> H+ + keratan sulfate II (core 2-linked), degradation product 2 + sulfate | lysosome | 3.1.6.4, 3.2.1.18, 3.2.1.23, 3.4.16.5 | CTSA and GALNS and GLB1 and NEU1 | -
MAR07457 | 2 H2O + keratan sulfate II (core 2-linked), degradation product 2 -> 2 galactose + keratan sulfate II (core 2-linked), degradation product 3 | lysosome | 3.1.6.4, 3.2.1.18, 3.2.1.23, 3.4.16.5 | CTSA and GALNS and GLB1 and NEU1 | -
MAR07458 | H2O + keratan sulfate II (core 2-linked), degradation product 3 -> H+ + keratan sulfate II (core 2-linked), degradation product 4 + sulfate | lysosome | 3.1.6.14 | GNS | -
MAR07460 | H2O + keratan sulfate II (core 2-linked), degradation product 4 -> keratan sulfate II (core 2-linked), degradation product 5 + N-acetylglucosamine | lysosome | 3.2.1.52 | HEXB or HEXD or HEXA | -
MAR07461 | H2O + keratan sulfate II (core 2-linked), degradation product 5 -> galactose + keratan sulfate II (core 2-linked), degradation product 6 | lysosome | 3.1.6.4, 3.2.1.18, 3.2.1.23, 3.4.16.5 | CTSA and GALNS and GLB1 and NEU1 | -
MAR07462 | 2 H2O + keratan sulfate II (core 2-linked), degradation product 6 -> H+ + keratan sulfate II (core 2-linked), degradation product 8 + N-acetylglucosamine + sulfate | lysosome | 3.2.1.52 | HEXB or HEXD or HEXA | -
MAR07465 | H2O + keratan sulfate II (core 2-linked), degradation product 8 -> galactose + keratan sulfate II (core 2-linked), degradation product 9 | lysosome | 3.1.6.4, 3.2.1.18, 3.2.1.23, 3.4.16.5 | CTSA and GALNS and GLB1 and NEU1 | -
MAR07466 | H2O + keratan sulfate II (core 2-linked), degradation product 9 -> F1alpha + N-acetylglucosamine | lysosome | 3.2.1.52 | HEXB or HEXD or HEXA | -
MAR07467 | F1alpha + H2O -> core 6 + galactose | lysosome | 3.1.6.4, 3.2.1.18, 3.2.1.23, 3.4.16.5 | CTSA and GALNS and GLB1 and NEU1 | -
MAR07468 | core 6 + H2O -> N-acetylglucosamine + Tn-antigen | lysosome | - | - | -
MAR07469 | H+ + Tn-antigen + UDP -> [protein]-L-serine + UDP-N-acetyl-D-galactosamine | lysosome | 3.2.1.49 | NAGA | -
MAR01524: N-Acetylgalactosaminidase, Alpha- | H+ + Tn-antigen + UDP -> UDP-N-acetyl-D-galactosamine + Protein-Linked Serine Or Threonine Residue (O-Glycosylation Site) | lysosome | 3.2.1.49 | NAGA | 2174888, 2551294
MAR07463 | H2O + keratan sulfate II (core 2-linked), degradation product 6 -> H+ + keratan sulfate II (core 2-linked), degradation product 7 + sulfate | lysosome | 3.1.6.14 | GNS | -
MAR07464 | H2O + keratan sulfate II (core 2-linked), degradation product 7 -> keratan sulfate II (core 2-linked), degradation product 8 + N-acetylglucosamine | lysosome | 3.2.1.52 | HEXB or HEXD or HEXA | -
MAR07459 | 2 H2O + keratan sulfate II (core 2-linked), degradation product 3 -> H+ + keratan sulfate II (core 2-linked), degradation product 5 + N-acetylglucosamine + sulfate | lysosome | 3.2.1.52 | HEXB or HEXD or HEXA | -
MAR07484 | H2O + keratan sulfate II (core 4-linked) -> keratan sulfate II (core 4-linked), degradation product 1 + N-acetylneuraminate | lysosome | 3.1.6.4, 3.2.1.18, 3.2.1.23, 3.4.16.5 | CTSA and GALNS and GLB1 and NEU1 | -
MAR07485 | H2O + keratan sulfate II (core 4-linked), degradation product 1 -> H+ + keratan sulfate II (core 4-linked), degradation product 2 + sulfate | lysosome | 3.1.6.4, 3.2.1.18, 3.2.1.23, 3.4.16.5 | CTSA and GALNS and GLB1 and NEU1 | -
MAR07486 | 2 H2O + keratan sulfate II (core 4-linked), degradation product 2 -> 2 galactose + keratan sulfate II (core 4-linked), degradation product 3 | lysosome | 3.1.6.4, 3.2.1.18, 3.2.1.23, 3.4.16.5 | CTSA and GALNS and GLB1 and NEU1 | -
MAR07487 | H2O + keratan sulfate II (core 4-linked), degradation product 3 -> H+ + keratan sulfate II (core 4-linked), degradation product 4 + sulfate | lysosome | 3.1.6.14 | GNS | -
MAR07489 | 2 H2O + keratan sulfate II (core 4-linked), degradation product 4 -> keratan sulfate II (core 2-linked), degradation product 5 + 2 N-acetylglucosamine | lysosome | 3.2.1.52 | HEXB or HEXD or HEXA | -
MAR07488 | 3 H2O + keratan sulfate II (core 4-linked), degradation product 3 -> H+ + keratan sulfate II (core 2-linked), degradation product 5 + 2 N-acetylglucosamine + sulfate | lysosome | 3.2.1.52 | HEXB or HEXD or HEXA | -

Genes: FUCA2, FUCA1, AGA, ENGASE, CTSA, GALNS, GLB1, NEU1, GNS, HEXB, HEXD, HEXA, NAGA